One subsystem of GCA_003697165.2 (dienerlab/2026_strain_course), a genome-scale metabolic model of an organism or community that the file does not name: 6 reactions and 3 genes.

reaction | equation | compartment | EC | gene rule | PMID
Allantoin amidohydrolase | H2O + Allantoin → Allantoate | cytosol | 3.5.2.5 | CP033092_2_3289 | -
allantoate amidinohydrolase (decarboxylating) | H2O + 2 H+ + Allantoate → CO2 + NH3 + Ureidoglycine | cytosol | 3.5.3.9 | CP033092_2_3285 | -
Ureidoglycine aminohydrolase | H2O + Ureidoglycine ⇌ NH3 + Ureidoglycolate | cytosol | 3.5.3.26 | CP033092_2_3286 | -
allantoate amidohydrolase | 2 H2O + 2 H+ + Allantoate → CO2 + 2 NH3 + Ureidoglycolate | cytosol | 3.5.3.9 | CP033092_2_3285 | -
Allantoin amidohydrolase | H2O + (R)-Allantoin → Allantoate | cytosol | 3.5.2.5 | CP033092_2_3289 | -
(S)(+)-Allantoin amidohydrolase | H2O + (S)-(+)-allantoin → Allantoate | cytosol | 3.5.2.5 | CP033092_2_3289 | -

Subsystem: allantoin degradation to ureidoglycolate II (ammonia producing)